A KEGG organism pathway
Organism: Geothrix sp. L227-G1 (Prokaryotes > Bacteria > Acidobacteriota > Geothrix)
The steps and any description are KEGG's general ones. This genome's genes are matched to them by orthology.
Only part of this genome's gene assignments is listed here. (part 1 of 2)

## Reaction sequence 1 (genes listed for only part of it)
(1) Pyruvate <=> (S)-2-Acetolactate. (S)-2-Acetolactate + CO2 <=> 2 Pyruvate (R00226, EC 2.2.1.6). Catalysed by acetolactate synthase I/II/III large subunit: ilvB (QOZ81_002081); acetolactate synthase I/III small subunit: ilvN (QOZ81_002080).
(2) (S)-2-Acetolactate <=> 3-Hydroxy-3-methyl-2-oxobutanoic acid (R05071, EC 1.1.1.86). Catalysed by ketol-acid reductoisomerase: ilvC (QOZ81_002079).
(3) 3-Hydroxy-3-methyl-2-oxobutanoic acid <=> (R)-2,3-Dihydroxy-3-methylbutanoate. (R)-2,3-Dihydroxy-3-methylbutanoate + NADP+ <=> 3-Hydroxy-3-methyl-2-oxobutanoic acid + NADPH + H+ (R04440, EC 1.1.1.86). Catalysed by ketol-acid reductoisomerase: ilvC.
- Alternative to steps 2-3: (S)-2-Acetolactate => (R)-2,3-Dihydroxy-3-methylbutanoate. (R)-2,3-Dihydroxy-3-methylbutanoate + NADP+ <=> (S)-2-Acetolactate + NADPH + H+ (R04439, EC 1.1.1.86). Catalysed by ketol-acid reductoisomerase: ilvC.
(4) (R)-2,3-Dihydroxy-3-methylbutanoate <=> 3-Methyl-2-oxobutanoic acid. (R)-2,3-Dihydroxy-3-methylbutanoate <=> 3-Methyl-2-oxobutanoic acid + H2O (R04441, EC 4.2.1.9). Catalysed by dihydroxy-acid dehydratase: ilvD (QOZ81_002082).
(5) 3-Methyl-2-oxobutanoic acid <=> L-Valine. Reaction R01214.
(6) New starting compound: 2-Oxobutanoate <=> (S)-2-Aceto-2-hydroxybutanoate. Pyruvate + 2-Oxobutanoate <=> (S)-2-Aceto-2-hydroxybutanoate + CO2 (R08648, EC 2.2.1.6). Catalysed by acetolactate synthase I/II/III large subunit: ilvB; acetolactate synthase I/III small subunit: ilvN.
(7) (S)-2-Aceto-2-hydroxybutanoate <=> (R)-3-Hydroxy-3-methyl-2-oxopentanoate (R05069, EC 1.1.1.86). Catalysed by ketol-acid reductoisomerase: ilvC.
(8) (R)-3-Hydroxy-3-methyl-2-oxopentanoate <=> (R)-2,3-Dihydroxy-3-methylpentanoate. (R)-2,3-Dihydroxy-3-methylpentanoate + NADP+ <=> (R)-3-Hydroxy-3-methyl-2-oxopentanoate + NADPH + H+ (R05068, EC 1.1.1.86). Catalysed by ketol-acid reductoisomerase: ilvC.
(9) (R)-2,3-Dihydroxy-3-methylpentanoate <=> (S)-3-Methyl-2-oxopentanoic acid. (R)-2,3-Dihydroxy-3-methylpentanoate <=> (S)-3-Methyl-2-oxopentanoic acid + H2O (R05070, EC 4.2.1.9). Catalysed by dihydroxy-acid dehydratase: ilvD.
(10) (S)-3-Methyl-2-oxopentanoic acid <=> L-Isoleucine. Reaction R02199.

## Reaction sequence 2 (genes listed for only part of it)
(1) Acetyl-CoA + Oxaloacetate <=> Citrate. Reaction R00351.
(2) Citrate <=> cis-Aconitate. Citrate <=> cis-Aconitate + H2O (R01325, EC 4.2.1.3). Catalysed by aconitate hydratase 2 / 2-methylisocitrate dehydratase: acnB (QOZ81_000876).
(3) cis-Aconitate <=> Isocitrate. Isocitrate <=> cis-Aconitate + H2O (R01900, EC 4.2.1.3). Catalysed by aconitate hydratase 2 / 2-methylisocitrate dehydratase: acnB.
(4) Isocitrate <=> Glyoxylate. Isocitrate <=> Succinate + Glyoxylate (R00479, EC 4.1.3.1). Catalysed by isocitrate/methylisocitrate lyase: aceA (QOZ81_002971).
(5) Acetyl-CoA + Glyoxylate => (S)-Malate. Reaction R00472 or R00473 then R10612.
(6) (S)-Malate <=> Oxaloacetate. Reaction R00342.

## Reaction sequence 3 (genes listed for only part of it)
(1) 3-Methyl-2-oxobutanoic acid + Acetyl-CoA <=> alpha-Isopropylmalate. Reaction R01213.
(2) alpha-Isopropylmalate <=> (2R,3S)-3-Isopropylmalate. alpha-Isopropylmalate <=> 2-Isopropylmaleate + H2O (R03968, EC 4.2.1.33). Catalysed by 3-isopropylmalate/(R)-2-methylmalate dehydratase large subunit: leuC (QOZ81_002086). Then: (2R,3S)-3-Isopropylmalate <=> 2-Isopropylmaleate + H2O (R04001, EC 4.2.1.33). Catalysed by 3-isopropylmalate/(R)-2-methylmalate dehydratase large subunit: leuC.
(3) (2R,3S)-3-Isopropylmalate => 4-Methyl-2-oxopentanoate. Reaction R04426 then R01652.

## Reaction sequence 4 (genes listed for only part of it)
(1) D-Glucose 1-phosphate <=> dTDP-glucose. Reaction R02328.
(2) dTDP-glucose <=> dTDP-4-oxo-6-deoxy-D-glucose. dTDP-glucose <=> dTDP-4-oxo-6-deoxy-D-glucose + H2O (R06513, EC 4.2.1.46). Catalysed by dTDP-glucose 4,6-dehydratase: rfbB (QOZ81_002940).
(3) dTDP-4-oxo-6-deoxy-D-glucose <=> dTDP-4-dehydro-beta-L-rhamnose. Reaction R06514.
(4) dTDP-4-dehydro-beta-L-rhamnose <=> dTDP-L-rhamnose. dTDP-L-rhamnose + NADP+ <=> dTDP-4-dehydro-beta-L-rhamnose + NADPH + H+ (R02777, EC 1.1.1.133). Catalysed by dTDP-4-dehydrorhamnose reductase: rfbD (QOZ81_002941).

## Reaction sequence 5 (genes listed for only part of it)
(1) 5-Phospho-alpha-D-ribose 1-diphosphate <=> 1-(5-Phospho-D-ribosyl)-ATP. 1-(5-Phospho-D-ribosyl)-ATP + Diphosphate <=> ATP + 5-Phospho-alpha-D-ribose 1-diphosphate (R01071, EC 2.4.2.17). Catalysed by ATP phosphoribosyltransferase: hisG (QOZ81_001913).
(2) 1-(5-Phospho-D-ribosyl)-ATP <=> Phosphoribosyl-AMP. 1-(5-Phospho-D-ribosyl)-ATP + H2O <=> Phosphoribosyl-AMP + Diphosphate (R04035, EC 3.6.1.31). Catalysed by phosphoribosyl-AMP cyclohydrolase / phosphoribosyl-ATP pyrophosphohydrolase: hisIE (QOZ81_001911).
(3) Phosphoribosyl-AMP <=> 5-(5-Phospho-D-ribosylaminoformimino)-1-(5-phosphoribosyl)-imidazole-4-carboxamide. Phosphoribosyl-AMP + H2O <=> 5-(5-Phospho-D-ribosylaminoformimino)-1-(5-phosphoribosyl)-imidazole-4-carboxamide (R04037, EC 3.5.4.19). Catalysed by phosphoribosyl-AMP cyclohydrolase / phosphoribosyl-ATP pyrophosphohydrolase: hisIE.
(4) 5-(5-Phospho-D-ribosylaminoformimino)-1-(5-phosphoribosyl)-imidazole-4-carboxamide <=> N-(5'-Phospho-D-1'-ribulosylformimino)-5-amino-1-(5''-phospho-D-ribosyl)-4-imidazolecarboxamide. Reaction R04640.
(5) N-(5'-Phospho-D-1'-ribulosylformimino)-5-amino-1-(5''-phospho-D-ribosyl)-4-imidazolecarboxamide <=> D-erythro-1-(Imidazol-4-yl)glycerol 3-phosphate. N-(5'-Phospho-D-1'-ribulosylformimino)-5-amino-1-(5''-phospho-D-ribosyl)-4-imidazolecarboxamide + L-Glutamine <=> D-erythro-1-(Imidazol-4-yl)glycerol 3-phosphate + 1-(5'-Phosphoribosyl)-5-amino-4-imidazolecarboxamide + L-Glutamate (R04558, EC 4.3.2.10). Catalysed by imidazole glycerol-phosphate synthase subunit HisF: hisF (QOZ81_001910).
(6) D-erythro-1-(Imidazol-4-yl)glycerol 3-phosphate <=> 3-(Imidazol-4-yl)-2-oxopropyl phosphate. D-erythro-1-(Imidazol-4-yl)glycerol 3-phosphate <=> 3-(Imidazol-4-yl)-2-oxopropyl phosphate + H2O (R03457, EC 4.2.1.19). Catalysed by imidazoleglycerol-phosphate dehydratase: hisB (QOZ81_001907).
(7) 3-(Imidazol-4-yl)-2-oxopropyl phosphate <=> L-Histidinol phosphate. Reaction R03243.
(8) L-Histidinol phosphate <=> L-Histidinol. Reaction R03013.
(9) L-Histidinol <=> L-Histidinal. L-Histidinol + NAD+ <=> L-Histidinal + NADH + H+ (R03012, EC 1.1.1.23). Catalysed by histidinol dehydrogenase: hisD (QOZ81_001905).
(10) L-Histidinal <=> L-Histidine. L-Histidinal + H2O + NAD+ <=> L-Histidine + NADH + H+ (R01163, EC 1.1.1.23). Catalysed by histidinol dehydrogenase: hisD.

## Reaction sequence 6 (genes listed for only part of it)
(1) L-Glutamate <=> L-Glutamyl-tRNA(Glu). tRNA(Glu) + L-Glutamate + ATP <=> L-Glutamyl-tRNA(Glu) + Diphosphate + AMP (R05578, EC 6.1.1.17). Catalysed by glutamyl-tRNA synthetase: gltX (QOZ81_000559).
(2) L-Glutamyl-tRNA(Glu) <=> (S)-4-Amino-5-oxopentanoate. Reaction R04109.
(3) (S)-4-Amino-5-oxopentanoate <=> 5-Aminolevulinate. Reaction R02272.
(4) 5-Aminolevulinate <=> Porphobilinogen. 2 5-Aminolevulinate <=> Porphobilinogen + 2 H2O (R00036, EC 4.2.1.24). Catalysed by porphobilinogen synthase: hemB (QOZ81_001488).
(5) Porphobilinogen <=> Hydroxymethylbilane. 4 Porphobilinogen + H2O <=> Hydroxymethylbilane + 4 Ammonia (R00084, EC 2.5.1.61). Catalysed by hydroxymethylbilane synthase: hemC (QOZ81_001486).
(6) Hydroxymethylbilane <=> Uroporphyrinogen III. Reaction R03165.
(7) Uroporphyrinogen III <=> Coproporphyrinogen III. Uroporphyrinogen III <=> Coproporphyrinogen III + 4 CO2 (R03197, EC 4.1.1.37). Catalysed by uroporphyrinogen decarboxylase: hemE (QOZ81_001490).
(8) Coproporphyrinogen III <=> Protoporphyrinogen IX. Coproporphyrinogen III + 2 S-Adenosyl-L-methionine <=> Protoporphyrinogen IX + 2 CO2 + 2 L-Methionine + 2 5'-Deoxyadenosine (R06895, EC 1.3.98.3). Catalysed by oxygen-independent coproporphyrinogen III oxidase: hemN (QOZ81_001491).
(9) Protoporphyrinogen IX => Protoporphyrin. Reaction R03222 or R09489 or R12605.
(10) Protoporphyrin <=> Heme. Protoporphyrin + Fe2+ <=> Heme + 2 H+ (R00310, EC 4.98.1.1). Catalysed by protoporphyrin/coproporphyrin ferrochelatase: hemH (QOZ81_001801).

## Reaction sequence 7 (genes listed for only part of it)
(1) D-Glyceraldehyde 3-phosphate + Pyruvate <=> 1-Deoxy-D-xylulose 5-phosphate. Pyruvate + D-Glyceraldehyde 3-phosphate <=> 1-Deoxy-D-xylulose 5-phosphate + CO2 (R05636, EC 2.2.1.7). Catalysed by 1-deoxy-D-xylulose-5-phosphate synthase: dxs (QOZ81_000454).
(2) 1-Deoxy-D-xylulose 5-phosphate <=> 2-C-Methyl-D-erythritol 4-phosphate. 2-C-Methyl-D-erythritol 4-phosphate + NADP+ <=> 1-Deoxy-D-xylulose 5-phosphate + NADPH + H+ (R05688, EC 1.1.1.267). Catalysed by 1-deoxy-D-xylulose-5-phosphate reductoisomerase: dxr (QOZ81_003285).
(3) 2-C-Methyl-D-erythritol 4-phosphate <=> 4-(Cytidine 5'-diphospho)-2-C-methyl-D-erythritol. 2-C-Methyl-D-erythritol 4-phosphate + CTP <=> 4-(Cytidine 5'-diphospho)-2-C-methyl-D-erythritol + Diphosphate (R05633, EC 2.7.7.60). Catalysed by 2-C-methyl-D-erythritol 4-phosphate cytidylyltransferase: ispD (QOZ81_001903).
(4) 4-(Cytidine 5'-diphospho)-2-C-methyl-D-erythritol <=> 2-Phospho-4-(cytidine 5'-diphospho)-2-C-methyl-D-erythritol. Reaction R05634.
(5) 2-Phospho-4-(cytidine 5'-diphospho)-2-C-methyl-D-erythritol <=> 2-C-Methyl-D-erythritol 2,4-cyclodiphosphate. 2-Phospho-4-(cytidine 5'-diphospho)-2-C-methyl-D-erythritol <=> 2-C-Methyl-D-erythritol 2,4-cyclodiphosphate + CMP (R05637, EC 4.6.1.12). Catalysed by 2-C-methyl-D-erythritol 2,4-cyclodiphosphate synthase: ispF (QOZ81_001577).
(6) 2-C-Methyl-D-erythritol 2,4-cyclodiphosphate <=> 1-Hydroxy-2-methyl-2-butenyl 4-diphosphate. 2-C-Methyl-D-erythritol 2,4-cyclodiphosphate + 2 Reduced ferredoxin <=> 1-Hydroxy-2-methyl-2-butenyl 4-diphosphate + H2O + 2 Oxidized ferredoxin (R08689, EC 1.17.7.1). Catalysed by (E)-4-hydroxy-3-methylbut-2-enyl-diphosphate synthase: ispG (QOZ81_000731). Alternatively: 1-Hydroxy-2-methyl-2-butenyl 4-diphosphate + H2O + Oxidized flavodoxin <=> 2-C-Methyl-D-erythritol 2,4-cyclodiphosphate + Reduced flavodoxin (R10859, EC 1.17.7.3). Catalysed by (E)-4-hydroxy-3-methylbut-2-enyl-diphosphate synthase: ispG.
(7) 1-Hydroxy-2-methyl-2-butenyl 4-diphosphate <=> Isopentenyl diphosphate. Reaction R05884.
(8) Isopentenyl diphosphate <=> Dimethylallyl diphosphate. Reaction R01123.

## Reaction sequence 8 (genes listed for only part of it)
(1) L-Aspartate <=> 4-Phospho-L-aspartate. ATP + L-Aspartate <=> ADP + 4-Phospho-L-aspartate (R00480, EC 2.7.2.4). Catalysed by aspartate kinase: lysC (QOZ81_000030); bifunctional aspartokinase / homoserine dehydrogenase 1: thrA (QOZ81_000378).
(2) 4-Phospho-L-aspartate <=> L-Aspartate 4-semialdehyde. L-Aspartate 4-semialdehyde + Orthophosphate + NADP+ <=> 4-Phospho-L-aspartate + NADPH + H+ (R02291, EC 1.2.1.11). Catalysed by aspartate-semialdehyde dehydrogenase: asd (QOZ81_000029).
(3) L-Aspartate 4-semialdehyde <=> (2S,4S)-4-Hydroxy-2,3,4,5-tetrahydrodipicolinate. L-Aspartate 4-semialdehyde + Pyruvate <=> (2S,4S)-4-Hydroxy-2,3,4,5-tetrahydrodipicolinate + H2O (R10147, EC 4.3.3.7). Catalysed by 4-hydroxy-tetrahydrodipicolinate synthase: dapA (QOZ81_000032).
(4) (2S,4S)-4-Hydroxy-2,3,4,5-tetrahydrodipicolinate <=> 2,3,4,5-Tetrahydrodipicolinate. 2,3,4,5-Tetrahydrodipicolinate + NAD+ + H2O <=> (2S,4S)-4-Hydroxy-2,3,4,5-tetrahydrodipicolinate + NADH + H+ (R04198, EC 1.17.1.8). Catalysed by 4-hydroxy-tetrahydrodipicolinate reductase: QOZ81_000031. Alternatively: 2,3,4,5-Tetrahydrodipicolinate + NADP+ + H2O <=> (2S,4S)-4-Hydroxy-2,3,4,5-tetrahydrodipicolinate + NADPH + H+ (R04199, EC 1.17.1.8). Catalysed by 4-hydroxy-tetrahydrodipicolinate reductase: QOZ81_000031.
(5) 2,3,4,5-Tetrahydrodipicolinate <=> LL-2,6-Diaminoheptanedioate. Reaction R07613.
(6) LL-2,6-Diaminoheptanedioate <=> meso-2,6-Diaminoheptanedioate. Reaction R02735.
(7) meso-2,6-Diaminoheptanedioate <=> L-Lysine. Reaction R00451.

## Reaction sequence 9 (genes listed for only part of it)
(1) L-Aspartate <=> 4-Phospho-L-aspartate. Reaction R00480 (lysC, thrA), as in step 1 of reaction sequence 8.
(2) 4-Phospho-L-aspartate <=> L-Aspartate 4-semialdehyde. Reaction R02291 (asd), as in step 2 of reaction sequence 8.
(3) L-Aspartate 4-semialdehyde <=> L-Homoserine. L-Homoserine + NAD+ <=> L-Aspartate 4-semialdehyde + NADH + H+ (R01773, EC 1.1.1.3). Catalysed by bifunctional aspartokinase / homoserine dehydrogenase 1: thrA. Alternatively: L-Homoserine + NADP+ <=> L-Aspartate 4-semialdehyde + NADPH + H+ (R01775, EC 1.1.1.3). Catalysed by bifunctional aspartokinase / homoserine dehydrogenase 1: thrA.
(4) L-Homoserine <=> O-Phospho-L-homoserine. Reaction R01771.
(5) O-Phospho-L-homoserine <=> L-Threonine. O-Phospho-L-homoserine + H2O <=> L-Threonine + Orthophosphate (R01466, EC 4.2.3.1). Catalysed by threonine synthase: thrC (QOZ81_000380).

## Reaction sequence 10 (genes listed for only part of it)
(1) Ammonia <=> L-Glutamine. Reaction R00253.
(2) L-Glutamine <=> Carbamoyl phosphate. 2 ATP + L-Glutamine + HCO3- + H2O <=> 2 ADP + Orthophosphate + L-Glutamate + Carbamoyl phosphate (R00575, EC 6.3.5.5). Catalysed by carbamoyl-phosphate synthase large subunit: carB (QOZ81_002261); carbamoyl-phosphate synthase small subunit: carA (QOZ81_002262).
(3) Carbamoyl phosphate <=> L-Citrulline. Carbamoyl phosphate + L-Ornithine <=> Orthophosphate + L-Citrulline (R01398, EC 2.1.3.3). Catalysed by ornithine carbamoyltransferase: argF (QOZ81_000372).
(4) L-Citrulline <=> N-(L-Arginino)succinate. ATP + L-Citrulline + L-Aspartate <=> AMP + Diphosphate + N-(L-Arginino)succinate (R01954, EC 6.3.4.5). Catalysed by argininosuccinate synthase: argG (QOZ81_003056).
(5) N-(L-Arginino)succinate <=> L-Arginine. N-(L-Arginino)succinate <=> Fumarate + L-Arginine (R01086, EC 4.3.2.1). Catalysed by argininosuccinate lyase: argH (QOZ81_003055).
(6) L-Arginine <=> CO2 + Ammonia. Reaction R13308.

## Reaction sequence 11 (genes listed for only part of it)
(1) D-Glucose 1-phosphate <=> ADP-glucose. ATP + D-Glucose 1-phosphate <=> Diphosphate + ADP-glucose (R00948, EC 2.7.7.27). Catalysed by glucose-1-phosphate adenylyltransferase: glgC (QOZ81_000971), glgC (QOZ81_002893).
(2) ADP-glucose <=> Amylose. ADP-glucose + Amylose <=> ADP + Amylose (R02421, EC 2.4.1.21). Catalysed by starch synthase: glgA (QOZ81_002892).
(3) Amylose <=> Starch (R02110, EC 2.4.1.18). Catalysed by 1,4-alpha-glucan branching enzyme: glgB (QOZ81_002887).
(4) Starch <=> Maltodextrin. Reaction R11261.
(5) Maltodextrin <=> 1-alpha-D-[(1->4)-alpha-D-Glucosyl](n-1)-alpha-D-glucopyranoside. Reaction R01824.
(6) 1-alpha-D-[(1->4)-alpha-D-Glucosyl](n-1)-alpha-D-glucopyranoside <=> alpha,alpha-Trehalose. Reaction R11256.

## Further reactions
- Acetyl-CoA <=> Acetoacetyl-CoA. 2 Acetyl-CoA <=> CoA + Acetoacetyl-CoA (R00238, EC 2.3.1.9). Catalysed by acetyl-CoA C-acetyltransferase: QOZ81_001379.
- 2-Phosphoglycolate <=> Glycolate. 2-Phosphoglycolate + H2O <=> Glycolate + Orthophosphate (R01334, EC 3.1.3.18). Catalysed by phosphoglycolate phosphatase: QOZ81_003075.
- Glycine <=> Ammonia. Glycine + Tetrahydrofolate + NAD+ <=> 5,10-Methylenetetrahydrofolate + Ammonia + CO2 + NADH + H+ (R01221, EC 1.4.1.27). Catalysed by glycine cleavage system P protein (glycine dehydrogenase) subunit 1: gcvPA (QOZ81_000140); dihydrolipoyl dehydrogenase: lpdA (QOZ81_003070); glycine cleavage system T protein (aminomethyltransferase): gcvT (QOZ81_001661); glycine cleavage system H protein: gcvH (QOZ81_001662).
- GTP <=> 2,5-Diamino-6-(5-phospho-D-ribosylamino)pyrimidin-4(3H)-one. GTP + 4 H2O <=> Formate + 2,5-Diamino-6-(5-phospho-D-ribosylamino)pyrimidin-4(3H)-one + 2 Orthophosphate (R00425, EC 3.5.4.25). Catalysed by 3,4-dihydroxy 2-butanone 4-phosphate synthase / GTP cyclohydrolase II: ribB (QOZ81_002204).
- 2,5-Diamino-6-(5-phospho-D-ribosylamino)pyrimidin-4(3H)-one <=> 5-Amino-6-(5'-phosphoribosylamino)uracil. 2,5-Diamino-6-(5-phospho-D-ribosylamino)pyrimidin-4(3H)-one + H2O <=> 5-Amino-6-(5'-phosphoribosylamino)uracil + Ammonia (R03459, EC 3.5.4.26). Catalysed by diaminohydroxyphosphoribosylaminopyrimidine deaminase / 5-amino-6-(5-phosphoribosylamino)uracil reductase: ribD (QOZ81_003345).
- 5-Amino-6-(5'-phosphoribosylamino)uracil <=> 5-Amino-6-(5'-phospho-D-ribitylamino)uracil. 5-Amino-6-(5'-phospho-D-ribitylamino)uracil + NADP+ <=> 5-Amino-6-(5'-phosphoribosylamino)uracil + NADPH + H+ (R03458, EC 1.1.1.193). Catalysed by diaminohydroxyphosphoribosylaminopyrimidine deaminase / 5-amino-6-(5-phosphoribosylamino)uracil reductase: ribD.
- D-Ribulose 5-phosphate <=> L-3,4-Dihydroxybutan-2-one 4-phosphate. D-Ribulose 5-phosphate <=> L-3,4-Dihydroxybutan-2-one 4-phosphate + Formate (R07281, EC 4.1.99.12). Catalysed by 3,4-dihydroxy 2-butanone 4-phosphate synthase / GTP cyclohydrolase II: ribB.
- 5-Amino-6-(1-D-ribitylamino)uracil + L-3,4-Dihydroxybutan-2-one 4-phosphate <=> 6,7-Dimethyl-8-(D-ribityl)lumazine. 5-Amino-6-(1-D-ribitylamino)uracil + L-3,4-Dihydroxybutan-2-one 4-phosphate <=> 6,7-Dimethyl-8-(D-ribityl)lumazine + 2 H2O + Orthophosphate (R04457, EC 2.5.1.78). Catalysed by 6,7-dimethyl-8-ribityllumazine synthase: ribH (QOZ81_000875).
- Anthraniloyl-CoA <=> 2-Methylquinolin-4-ol. Anthraniloyl-CoA + 2 Malonyl-CoA <=> 2-Methylquinolin-4-ol + 3 CO2 + 3 CoA (R12049, EC 2.3.1.-). Catalysed by acyl carrier protein: acpP (QOZ81_001454).
- L-Methionine <=> S-Adenosyl-L-methionine. Orthophosphate + Diphosphate + S-Adenosyl-L-methionine <=> ATP + L-Methionine + H2O (R00177, EC 2.5.1.6). Catalysed by S-adenosylmethionine synthetase: metK (QOZ81_002662).
- Phosphoenolpyruvate + D-Erythrose 4-phosphate <=> 2-Dehydro-3-deoxy-D-arabino-heptonate 7-phosphate. Phosphoenolpyruvate + D-Erythrose 4-phosphate + H2O <=> 2-Dehydro-3-deoxy-D-arabino-heptonate 7-phosphate + Orthophosphate (R01826, EC 2.5.1.54). Catalysed by 3-deoxy-7-phosphoheptulonate synthase: aroF (QOZ81_002127).

Name of this pathway: Biosynthesis of secondary metabolites - Geothrix sp. L227-G1
KEGG pathway get01110
Class: Pathway map
